Organism: Bos taurus
Category: Metabolic

Summary:
A triglyceride (TG, triacylglycerol, TAG, or triacylglyceride) is an ester derived from glycerol and three fatty acids. Triglycerides are the main constituents of body fat in humans and other animals, as well as vegetable fat. They are also present in the blood to enable the bidirectional transference of adipose fat and blood glucose from the liver, and are a major component of human skin oils (Wikipedia). De novo biosynthesis of triglycerides is also known as the phosphatidic acid pathway, and it is mainly associated with the liver and adipose tissue. All membrane-localized enzymes are coloured dark green in the image. First, dihydroxyacetone phosphate (or glycerone phosphate) from glycolysis is used by the cytosolic enzyme glycerol-3-phosphate dehydrogenase [NAD(+)] to synthesize sn-glycerol 3-phosphate. Second, the mitochondrial outer membrane enzyme glycerol-3-phosphate acyltransferase esterifies an acyl-group to the sn-1 position of sn-glycerol 3-phosphate to form 1-acyl-sn-glycerol 3-phosphate (lysophosphatidic acid or LPA). The next three steps are localized to the endoplasmic reticulum membrane. The enzyme 1-acyl-sn-glycerol-3-phosphate acyltransferase converts LPA into phosphatidic acid (1,2-diacyl-sn-glycerol 3-phosphate) by esterifying an acyl-group to the sn-2 position of the glycerol backbone. Next, magnesium-dependent phosphatidate phosphatase catalyzes the conversion of phosphatidic acid into diacylglycerol. Last, the enzyme diacylglycerol O-acyltransferase synthesizes triacylglycerol from diacylglycerol and a fatty acyl-CoA.

Reactions:
1. NADH + Dihydroxyacetone phosphate + Hydrogen Ion => NAD + Glycerol 3-phosphate; enzyme: Glycerol-3-phosphate dehydrogenase [NAD(+)], cytoplasmic (GPD1)
2. Eicosanoyl-CoA + Glycerol 3-phosphate => Coenzyme A + LPA(20:0/0:0); enzyme: Dihydroxyacetone phosphate acyltransferase (GNPAT)
3. Transport: LPA(20:0/0:0) [Mitochondrial Outer Membrane] => LPA(20:0/0:0) [Endoplasmic Reticulum Membrane]
4. LPA(20:0/0:0) + Pentadecanoyl-CoA => Coenzyme A + PA(20:0/15:0); enzyme: 1-acyl-sn-glycerol-3-phosphate acyltransferase alpha (AGPAT1)
5. Water + PA(20:0/15:0) => DG(20:0/15:0/0:0) + Phosphate; enzyme: Lipin 1 (LPIN1)
6. Isotetradecanoyl-CoA + DG(20:0/15:0/0:0) => Coenzyme A + TG(20:0/15:0/i-14:0); enzyme: Diacylglycerol O-acyltransferase 1 (DGAT1)

Linked pathways:
Glycolysis via Dihydroxyacetone phosphate

Proteins:
Glycerol-3-phosphate dehydrogenase [NAD(+)], cytoplasmic (GPD1, Q5EA88); Dihydroxyacetone phosphate acyltransferase (GNPAT, A4IF87); Lipin 1 (LPIN1, E1BPE8); Diacylglycerol O-acyltransferase 1 (DGAT1, Q8MK44); 1-acyl-sn-glycerol-3-phosphate acyltransferase alpha (AGPAT1, Q95JH2)

Metabolites:
Coenzyme A; DG(20:0/15:0/0:0); Dihydroxyacetone phosphate; Eicosanoyl-CoA; Glycerol 3-phosphate; Hydrogen Ion; Isotetradecanoyl-CoA; LPA(20:0/0:0); NAD; NADH; PA(20:0/15:0); Pentadecanoyl-CoA; Phosphate; TG(20:0/15:0/i-14:0); Water

Pathway: De Novo Triacylglycerol Biosynthesis TG(20:0/15:0/i-14:0) (SMP0109143, PW110186)